Glycolysis/gluconeogenesis in Streptococcus thermophilus JIM 8232
Subsystem of AGORA2 Streptococcus thermophilus JIM 8232, a genome-scale metabolic model of Streptococcus thermophilus JIM 8232, version 2.01. It holds 31 reactions and 48 genes.

1. 6-phospho-beta-glucosidase, EC 3.2.1.86
   H2O + Salicin 6-phosphate -> 2-(Hydroxymethyl)phenol + D-Glucose 6-phosphate  (cytosol)
   Genes: WP_050816230.1 or WP_014621610.1 or STH8232_RS08095 or STH8232_RS05455
   MetaNetX MNXR68225

2. alpha-D-Glucose 6-phosphate ketol-isomerase, EC 5.3.1.9
   D-Glucose 6-phosphate <-> beta-D-glucose 6-phosphate  (cytosol)
   Genes: WP_014621107.1 or STH8232_RS01275
   MetaNetX MNXR69084

3. beta-D-Glucose 6-phosphate ketol-isomerase, EC 5.3.1.9
   beta-D-glucose 6-phosphate <-> D-Fructose 6-phosphate  (cytosol)
   Genes: STH8232_RS01275 or WP_014621107.1
   MetaNetX MNXR82946

4. Phosphofructokinase, EC 2.7.1.11
   ATP + D-Fructose 6-phosphate -> ADP + D-Fructose 1,6-bisphosphate + H+  (cytosol)
   Genes: 1051074.3.1215_22.peg
   MetaNetX MNXR102507

5. Fructose-Bisphosphate Aldolase, EC 4.1.2.13
   D-Fructose 1,6-bisphosphate <-> Dihydroxyacetone phosphate + Glyceraldehyde 3-phosphate  (cytosol)
   Genes: 1051074.3.1924_5.peg
   Rhea 14732; KEGG R01068; MetaNetX MNXR99459

6. Triose-Phosphate Isomerase, EC 5.3.1.1
   Dihydroxyacetone phosphate <-> Glyceraldehyde 3-phosphate  (cytosol)
   Genes: 1051074.3.497_45.peg
   KEGG R01015; MetaNetX MNXR104918

7. glyceraldehyde-3-phosphate dehydrogenase (NADP+) irreversible
   Glyceraldehyde 3-phosphate + H2O + NADP+ -> 3-Phospho-D-glycerate + 2 H+ + NADPH  (cytosol)
   Genes: STH8232_RS06425

8. Phosphoglycerate Kinase, EC 2.7.2.3
   3-Phospho-D-glycerate + ATP <-> 3-Phospho-D-glyceroyl phosphate + ADP  (cytosol)
   Genes: 1051074.3.1794_30.peg
   Rhea 14804; KEGG R01512; MetaNetX MNXR102538

9. Glyceraldehyde-3-Phosphate Dehydrogenase, EC 1.2.1.12, 1.2.1.59
   Glyceraldehyde 3-phosphate + NAD+ + phosphate <-> 3-Phospho-D-glyceroyl phosphate + H+ + NADH  (cytosol)
   Genes: 1051074.3.1801_11.peg
   Rhea 10303; KEGG R01061; MetaNetX MNXR100040

10. D-Glyceraldehyde-3-phosphate:NADP+ oxidoreductase(phosphorylating), EC 1.2.1.13, 1.2.1.59
   Glyceraldehyde 3-phosphate + NADP+ + phosphate <-> 3-Phospho-D-glyceroyl phosphate + H+ + NADPH  (cytosol)
   Genes: 1051074.3.1293_12.peg
   MetaNetX MNXR50925

11. Phosphoglycerate Mutase, EC 5.4.2.1, 5.4.2.11, 5.4.2.12
   D-Glycerate 2-phosphate <-> 3-Phospho-D-glycerate  (cytosol)
   Genes: 1051074.3.1223_33.peg
   Rhea 15904; KEGG R01518; MetaNetX MNXR102547

12. Glucose-6-Phosphate Isomerase, EC 5.3.1.9
   D-Glucose 6-phosphate <-> D-Fructose 6-phosphate  (cytosol)
   Genes: 1051074.3.211_27.peg
   MetaNetX MNXR102535

13. Phosphoglucomutase, EC 5.4.2.2, 5.4.2.5, 5.4.2.8
   D-Glucose 1-phosphate <-> D-Glucose 6-phosphate  (cytosol)
   Genes: STH8232_RS04285 or WP_011681046.1
   KEGG R08639; MetaNetX MNXR102548

14. Salicin 6 phosphate glucohydrolase, EC 3.2.1.86
   H2O + Salicin 6-phosphate -> 2-(Hydroxymethyl)phenol + beta-D-glucose 6-phosphate  (cytosol)
   Genes: (STH8232_RS05455 or WP_014621610.1 or STH8232_RS08095 or WP_050816230.1) or (STH8232_RS05455 or WP_014621610.1 or STH8232_RS08095 or WP_050816230.1)
   MetaNetX MNXR54928

15. Arbutin 6-phosphate glucohydrolase, EC 3.2.1.86
   Arbutin 6-phosphate + H2O -> D-Glucose 6-phosphate + Hydroquinone  (cytosol)
   Genes: STH8232_RS05455 or WP_050816230.1 or WP_014621610.1 or STH8232_RS08095
   MetaNetX MNXR80352

16. Arbutin 6-phosphate glucohydrolase, EC 3.2.1.86
   Arbutin 6-phosphate + H2O -> beta-D-glucose 6-phosphate + Hydroquinone  (cytosol)
   Genes: (STH8232_RS05455 or WP_050816230.1 or WP_014621610.1 or STH8232_RS08095) or (WP_050816230.1 or STH8232_RS08095 or WP_014621610.1 or STH8232_RS05455)
   MetaNetX MNXR79708

17. alcohol dehydrogenase (ethanol), EC 1.1.1.1, 1.1.1.71
   Ethanol + NAD+ <-> Acetaldehyde + H+ + NADH  (cytosol)
   Genes: (WP_014621502.1 or WP_014622019.1 or STH8232_RS09315 or STH8232_RS04705 or STH8232_RS04960 or STH8232_RS09325 or STH8232_RS09305 or STH8232_RS09310 or WP_014622018.1 or STH8232_RS09320) or (STH8232_RS09320 or STH8232_RS09310 or WP_014622018.1 or STH8232_RS09305 or STH8232_RS09325 or WP_014622019.1 or STH8232_RS04705 or STH8232_RS09315 or STH8232_RS04960 or WP_014621502.1)
   Rhea 25293; KEGG R00754; MetaNetX MNXR95725

18. Aldehyde Dehydrogenase (Acetaldehyde, NAD), EC 1.2.1.3, 1.2.1.5
   Acetaldehyde + H2O + NAD+ -> Acetate + 2 H+ + NADH  (cytosol)
   Genes: WP_014622016.1 or WP_014608758.1 or WP_014622017.1
   Rhea 25297; KEGG R00710; MetaNetX MNXR95749

19. Acetyl Coenzyme A Synthetase, EC 6.2.1.1
   Acetate + ATP + CoA -> Acetyl-CoA + AMP + Diphosphate  (cytosol)
   Rhea 23179; KEGG R00235; MetaNetX MNXR95413

20. pyruvate dehydrogenase (dihydrolipoamide) reversible, EC 2.3.1.12
   S-Acetyldihydrolipoamide + CoA <-> Acetyl-CoA + dihydrolipoamide  (cytosol)
   Genes: STH8232_RS05385
   MetaNetX MNXR55828

21. pyruvate dehydrogenase (dihydrolipoamide dehydrogenase), EC 1.8.1.4
   dihydrolipoamide + NAD+ -> H+ + lipoamide + NADH  (cytosol)
   Genes: STH8232_RS05380 or STH8232_RS03230
   MetaNetX MNXR55548

22. 6-phospho-beta-glucosidase, EC 3.2.1.86
   6-Phospho-beta-D-glucosyl-(1,4)-D-glucose + H2O -> D-Glucose 6-phosphate + D-glucose  (cytosol)
   Genes: (WP_050816230.1 or WP_014621610.1 or STH8232_RS08095 or STH8232_RS05455) or (WP_050816230.1 or STH8232_RS08095 or WP_014621610.1 or STH8232_RS05455)
   MetaNetX MNXR93692

23. aldose 1-epimerase (glucose), reversible, EC 5.1.3.3
   beta D-glucose <-> D-glucose  (cytosol)
   Genes: STH8232_RS07000 or H0506_RS02945 [WP_002950164.1]
   MetaNetX MNXR93728

24. Hexokinase (D-Glucose:ATP), EC 2.7.1.1, 2.7.1.2
   ATP + D-glucose -> ADP + D-Glucose 6-phosphate + H+  (cytosol)
   Genes: STH8232_RS04040 or H0506_RS03635 [WP_011225772.1]
   Rhea 17828; KEGG R00299; MetaNetX MNXR100612

25. Enolase, EC 4.2.1.11
   D-Glycerate 2-phosphate <-> H2O + Phosphoenolpyruvate  (cytosol)
   Genes: 1051074.3.696_3.peg
   Rhea 10167; KEGG R00658; MetaNetX MNXR97932

26. Pyruvate Kinase, EC 2.7.1.40
   ADP + H+ + Phosphoenolpyruvate -> ATP + Pyruvate  (cytosol)
   Genes: 1051074.3.1214_36.peg
   Rhea 18160; KEGG R00200; MetaNetX MNXR103371

27. L-Lactate Dehydrogenase, EC 1.1.1.27
   L-lactate + NAD+ <-> H+ + NADH + Pyruvate  (cytosol)
   Genes: (WP_014621369.1 or STH8232_RS03680 or WP_014621732.1 or STH8232_RS06510) or (WP_014621369.1 or STH8232_RS03680 or WP_014621732.1 or STH8232_RS06510)
   Rhea 23447; KEGG R00703; MetaNetX MNXR101040

28. fructose-1-phosphate kinase, EC 2.7.1.56
   ATP + D-Fructose 1-phosphate -> ADP + D-Fructose 1,6-bisphosphate + H+  (cytosol)
   Genes: ((WP_014608013.1 or STH8232_RS02260) and unknown gene) or (WP_014621783.1 or STH8232_RS07015)
   MetaNetX MNXR2301

29. ATPD-glucose 6-phosphotransferase, EC 2.7.1.1
   ATP + beta D-glucose -> ADP + beta-D-glucose 6-phosphate + H+  (cytosol)
   Genes: STH8232_RS04040 or H0506_RS03635 [WP_011225772.1]
   MetaNetX MNXR5673

30. Phosphofructokinase, EC 2.7.1.11
   ATP + D-Tagatose 6-phosphate -> ADP + H+ + D-Tagatose 1,6-biphosphate  (cytosol)
   Genes: (unknown gene and (STH8232_RS02260 or WP_014608013.1)) or STH8232_RS06040 or (WP_014621783.1 or STH8232_RS07015)
   MetaNetX MNXR4173

31. D-Glyceraldehyde:NAD+ Oxidoreductase Ec:1.2.1.3
   D-Glyceraldehyde + H2O + NAD+ <-> D-glycerate + 2 H+ + NADH  (cytosol)
   Genes: WP_014622017.1 or WP_014622016.1 or WP_014608758.1
   MetaNetX MNXR2740